Pathway: Nucleotide excision repair - Paenibacillus sp. JNUCC32
KEGG pathway pajn03420
Organism: Paenibacillus sp. JNUCC32 (Prokaryotes > Bacteria > Bacilli > Paenibacillus)
The steps and any description are KEGG's general ones. This genome's genes are matched to them by orthology.
Only part of this genome's gene assignments is listed here.
Class: Genetic Information Processing > Replication and repair

Genes
ligA (JNUCC32_27800): DNA ligase (NAD+) [K01972; EC 6.5.1.2]
polA (JNUCC32_01405): DNA polymerase I [K02335; EC 2.7.7.7]
JNUCC32_04520: UvrD-helicase domain-containing protein [K03657; EC 5.6.2.4]
pcrA (JNUCC32_27795): DNA helicase PcrA [K03657; EC 5.6.2.4]
uvrB (JNUCC32_27635): excinuclease ABC subunit B [K03702]
mfd (JNUCC32_24890): transcription-repair coupling factor (superfamily II helicase) [K03723; EC 5.6.2.4]
